One subsystem of SRR22360841_bin.2 (ParkinsonLab/Chicken_microbiome), a genome-scale metabolic model of an organism or community that the file does not name: 4 reactions and 2 genes.

reaction | equation | compartment | EC | gene rule | PMID
N6-(1,2-dicarboxyethyl)AMP AMP-lyase (fumarate-forming) | Adenylosuccinate <-> AMP + Fumarate | cytosol | 4.3.2.2 | k141_4161_1277_102 | -
1-(5'-Phosphoribosyl)-5-amino-4-(N-succinocarboxamide)-imidazole AMP-lyase | SAICAR <-> H+ + Fumarate + AICAR | cytosol | 4.3.2.2 | k141_4161_1277_102 | -
10-Formyltetrahydrofolate:5'-phosphoribosyl-5-amino-4-imidazolecarboxamide formyltransferase | 10-Formyltetrahydrofolate + AICAR <-> FAICAR + Tetrahydrofolate | cytosol | 2.1.2.3 | k141_4567_1188_31 | -
IMP 1,2-hydrolase (decyclizing) | H2O + IMP <-> FAICAR | cytosol | 3.5.4.10 | k141_4567_1188_31 | -

Genes: k141_4161_1277_102, k141_4567_1188_31

Subsystem: inosine-5'-phosphate biosynthesis I